Recon 2.2 (macsbio/efmviz): Cysteine Metabolism
Organism: an organism or community that the file does not name
3 reactions and 3 genes.

reaction | equation | compartment | EC | gene rule | PMID
3-Mercaptopyruvate:cyanide sulfurtransferase Cysteine metabolism EC:2.8.1.2 | 3-mercaptopyruvate + hydrogensulfite → hydroxidodioxidosulfidosulfate(1-) + pyruvate | cytoplasm | 2.8.1.2 | HGNC:12388 or HGNC:7223 | -
L-Cysteine L-homocysteine-lyase (deaminating) Cysteine metabolism EC:4.4.1.1 | hydrosulfide + pyruvate → L-cysteine | cytoplasm | 4.4.1.1 | HGNC:2501 | -
L-Cysteine L-homocysteine-lyase (deaminating) Cysteine metabolism EC:4.4.1.1 | L-cysteine → hydrosulfide + pyruvate | cytoplasm | 4.4.1.1 | HGNC:2501 | -